One subsystem of Burkholderia.gladioli_2_model (LanCong07/maize), a genome-scale metabolic model of Burkholderia gladioli: 19 reactions and 1 gene.
The model file names no subsystems; reactions are grouped by the subsystem or pathway that their identifiers have in BiGG, VMH, KEGG or MetaCyc, so a group may be only a fragment of its pathway.

1. Adenine transport in via proton symport
   Adenine [extracellular space] + H+ [extracellular space] -> Adenine [cytosol] + H+ [cytosol]

2. L alanine reversible transport via proton symport
   L-Alanine [extracellular space] + H+ [extracellular space] -> L-Alanine [cytosol] + H+ [cytosol]

3. L arganine reversible transport via proton symport
   L-Arginine [extracellular space] + H+ [extracellular space] -> L-Arginine [cytosol] + H+ [cytosol]

4. Choline transport via proton symport
   Choline [extracellular space] + H+ [extracellular space] -> Choline [cytosol] + H+ [cytosol]

5. CO2 transporter via diffusion
   CO2 [extracellular space] <-> CO2 [cytosol]
   Genes: none (spontaneous)

6. H2O transport via diffusion
   H2O [extracellular space] <-> H2O [cytosol]
   Genes: none (spontaneous)

7. Hypoxanthine reversible transport via proton symport
   H+ [extracellular space] + Hypoxanthine [extracellular space] -> H+ [cytosol] + Hypoxanthine [cytosol]

8. L methionine reversible transport via proton symport
   H+ [extracellular space] + L-Methionine [extracellular space] -> H+ [cytosol] + L-Methionine [cytosol]

9. Sodium proton antiporter  HNA is 11
   H+ [extracellular space] + Sodium [cytosol] -> H+ [cytosol] + Sodium [extracellular space]
   Genes: bin1_SPAdes_re_assembly_contigs_fa_94

Boundary reactions, cytosol, both ways: L-Aspartate; Glycerol.

Boundary reactions, extracellular space, both ways: Glycolaldehyde; Glycolate; Guanine; L-Lysine; O2; L-Phenylalanine; Uracil.

Boundary reactions, extracellular space, leaves the system: NMN.

Subsystem: Transport, extracellular